One subsystem of Path2Models BMID000000140271, a genome-scale metabolic model of Ferrimonas balearica (strain DSM 9799 / CCM 4581 / PAT): 3 reactions and 3 genes.
The model assigns no subsystems; reactions are grouped by the KEGG pathway of their KEGG reaction, so a group may be only a fragment of its pathway. Arrows are two-way because the pipeline did not curate directions.

1. Aldehyde:NAD+ oxidoreductase, EC 1.2.1.3
   H2O + perillyl aldehyde + NAD(+) <-> 2 H(+) + NADH(2-) + perillate  (intracellular)
   Genes: exaC

2. trans-2-Methyl-5-isopropylhexa-2,5-dienoyl-CoA hydro-lyase, EC 4.2.1.17
   3-Hydroxy-2,6-dimethyl-5-methylene-heptanoyl-CoA <-> trans-2-Methyl-5-isopropylhexa-2,5-dienoyl-CoA + H2O  (intracellular)
   Genes: fadB or fadJ

3. cis-2-Methyl-5-isopropylhexa-2,5-dienoyl-CoA hydro-lyase, EC 4.2.1.17
   3-Hydroxy-2,6-dimethyl-5-methylene-heptanoyl-CoA <-> cis-2-Methyl-5-isopropylhexa-2,5-dienoyl-CoA + H2O  (intracellular)
   Genes: fadB or fadJ

Genes: exaC, fadB, fadJ

Subsystem: Limonene and pinene degradation